Glycerophospholipid metabolism in an organism or community that the file does not name
Subsystem of SRR9220554.asm1 (Gibbons-Lab/2021_microbiome_course_data), a genome-scale metabolic model of an organism or community that the file does not name. It holds 88 reactions and 8 genes.
The model file names no subsystems; reactions are grouped by the subsystem or pathway that their identifiers have in BiGG, VMH, KEGG or MetaCyc, so a group may be only a fragment of its pathway.

reaction | equation | compartment | EC | gene rule | PMID
2-acyl-glycerophospho-ethanolamine acyltransferase (n-C12:0) | 2-Acyl-sn-glycero-3-phosphoethanolamine (n-C12:0) + ATP + Dodecanoate (n-C12:0) -> AMP + Phosphatidylethanolamine (didodecanoyl, n-C12:0) + Diphosphate | cytosol | - | k141_11_94 | -
2-acyl-glycerophospho-ethanolamine acyltransferase (n-C14:0) | 2-Acyl-sn-glycero-3-phosphoethanolamine (n-C14:0) + ATP + Tetradecanoate (n-C14:0) -> AMP + Phosphatidylethanolamine (ditetradecanoyl, n-C14:0) + Diphosphate | cytosol | - | k141_11_94 | -
2-acyl-glycerophospho-ethanolamine acyltransferase (n-C16:0) | 2-Acyl-sn-glycero-3-phosphoethanolamine (n-C16:0) + ATP + Hexadecanoate (n-C16:0) -> AMP + Phosphatidylethanolamine (dihexadecanoyl, n-C16:0) + Diphosphate | cytosol | 2.3.1.40 | k141_11_94 | -
2-acyl-glycerophospho-ethanolamine acyltransferase (n-C18:0) | 2-Acyl-sn-glycero-3-phosphoethanolamine (n-C18:0) + ATP + Octadecanoate (n-C18:0) -> AMP + Phosphatidylethanolamine (dioctadecanoyl, n-C18:0) + Diphosphate | cytosol | 2.3.1.40 | k141_11_94 | -
2-acyl-glycerophospho-ethanolamine acyltransferase (n-C18:1) | 2-Acyl-sn-glycero-3-phosphoethanolamine (n-C18:1) + ATP + Octadecenoate (n-C18:1) -> AMP + Phosphatidylethanolamine (dioctadec-11-enoyl, n-C18:1) + Diphosphate | cytosol | - | k141_11_94 | -
2-acyl-glycerophospho-glycerol acyltransferase (n-C12:0) | 2-Acyl-sn-glycero-3-phosphoglycerol (n-C12:0) + ATP + Dodecanoate (n-C12:0) -> AMP + Phosphatidylglycerol (didodecanoyl, n-C12:0) + Diphosphate | cytosol | - | k141_11_94 | -
2-acyl-glycerophospho-glycerol acyltransferase (n-C14:0) | 2-Acyl-sn-glycero-3-phosphoglycerol (n-C14:0) + ATP + Tetradecanoate (n-C14:0) -> AMP + Phosphatidylglycerol (ditetradecanoyl, n-C14:0) + Diphosphate | cytosol | - | k141_11_94 | -
2-acyl-glycerophospho-glycerol acyltransferase (n-C16:0) | 2-Acyl-sn-glycero-3-phosphoglycerol (n-C16:0) + ATP + Hexadecanoate (n-C16:0) -> AMP + Phosphatidylglycerol (dihexadecanoyl, n-C16:0) + Diphosphate | cytosol | - | k141_11_94 | -
Cardiolipin synthase (n-C16:0) | 2 Phosphatidylglycerol (dihexadecanoyl, n-C16:0) <-> Cardiolipin (tetrahexadecanoyl, n-C16:0) + Glycerol | cytosol | - | - | -
CLS | CDP-1,2-dihexadecanoylglycerol + Phosphatidylglycerol (dihexadecanoyl, n-C16:0) <-> Cardiolipin (tetrahexadecanoyl, n-C16:0) + CMP + H+ | cytosol | - | - | -
2-acyl-glycerophospho-glycerol acyltransferase (n-C18:0) | 2-Acyl-sn-glycero-3-phosphoglycerol (n-C18:0) + ATP + Octadecanoate (n-C18:0) -> AMP + Phosphatidylglycerol (dioctadecanoyl, n-C18:0) + Diphosphate | cytosol | - | k141_11_94 | -
2-acyl-glycerophospho-glycerol acyltransferase (n-C18:1) | 2-Acyl-sn-glycero-3-phosphoglycerol (n-C18:1) + ATP + Octadecenoate (n-C18:1) -> AMP + Phosphatidylglycerol (dioctadec-11-enoyl, n-C18:1) + Diphosphate | cytosol | - | k141_11_94 | -
Diacylglycerol kinase (n-C14:0) | 1,2-Diacyl-sn-glycerol (ditetradecanoyl, n-C14:0) + ATP -> ADP + H+ + 1,2-ditetradecanoyl-sn-glycerol 3-phosphate | cytosol | - | - | -
CDP-diacylglycerol synthetase (n-C14:0) | CTP + H+ + 1,2-ditetradecanoyl-sn-glycerol 3-phosphate -> CDP-1,2-ditetradecanoylglycerol + Diphosphate | cytosol | 2.7.7.41 | k141_22_135 | -
Phosphatidylglycerol synthase (n-C14:0) | CDP-1,2-ditetradecanoylglycerol + Glycerol 3-phosphate -> CMP + H+ + Phosphatidylglycerophosphate (ditetradecanoyl, n-C14:0) | cytosol | - | k141_22_124 or k141_22_281 | -
Diacylglycerol kinase (n-C14:1) | 1,2-Diacyl-sn-glycerol (ditetradec-7-enoyl, n-C14:1) + ATP -> ADP + H+ + 1,2-ditetradec-7-enoyl-sn-glycerol 3-phosphate | cytosol | - | - | -
CDP-diacylglycerol synthetase (n-C14:1) | CTP + H+ + 1,2-ditetradec-7-enoyl-sn-glycerol 3-phosphate -> CDP-1,2-ditetradec-7-enoylglycerol + Diphosphate | cytosol | 2.7.7.41 | k141_22_135 | -
Phosphatidylglycerol synthase (n-C14:1) | CDP-1,2-ditetradec-7-enoylglycerol + Glycerol 3-phosphate -> CMP + H+ + Phosphatidylglycerophosphate (ditetradec-7-enoyl, n-C14:1) | cytosol | - | k141_22_124 or k141_22_281 | -
Diacylglycerol kinase (n-C16:0) | 1,2-Diacyl-sn-glycerol (dihexadecanoyl, n-C16:0) + ATP -> ADP + H+ + 1,2-dihexadecanoyl-sn-glycerol 3-phosphate | cytosol | 2.7.1.107 | - | -
CDP-diacylglycerol synthetase (n-C16:0) | CTP + H+ + 1,2-dihexadecanoyl-sn-glycerol 3-phosphate -> CDP-1,2-dihexadecanoylglycerol + Diphosphate | cytosol | 2.7.7.41 | k141_22_135 | -
CDP-Diacylglycerol pyrophostatase (n-C16:0) | CDP-1,2-dihexadecanoylglycerol + H2O -> CMP + 2 H+ + 1,2-dihexadecanoyl-sn-glycerol 3-phosphate | cytosol | 3.6.1.26 | - | -
Phosphatidylglycerol synthase (n-C16:0) | CDP-1,2-dihexadecanoylglycerol + Glycerol 3-phosphate -> CMP + H+ + Phosphatidylglycerophosphate (dihexadecanoyl, n-C16:0) | cytosol | 2.7.8.5 | k141_22_124 or k141_22_281 | -
Phosphatidylglycerol phosphate phosphatase (n-C16:0) | H2O + Phosphatidylglycerophosphate (dihexadecanoyl, n-C16:0) -> Phosphatidylglycerol (dihexadecanoyl, n-C16:0) + Phosphate | cytosol | 3.1.3.27 | k141_18_17 | -
Diacylglycerol kinase (n-C16:1) | 1,2-Diacyl-sn-glycerol (dihexadec-9-enoyl, n-C16:1) + ATP -> ADP + H+ + 1,2-dihexadec-9-enoyl-sn-glycerol 3-phosphate | cytosol | - | - | -
CDP-diacylglycerol synthetase (n-C16:1) | CTP + H+ + 1,2-dihexadec-9-enoyl-sn-glycerol 3-phosphate -> CDP-1,2-dihexadec-9-enoylglycerol + Diphosphate | cytosol | 2.7.7.41 | k141_22_135 | -
Phosphatidylglycerol synthase (n-C16:1) | CDP-1,2-dihexadec-9-enoylglycerol + Glycerol 3-phosphate -> CMP + H+ + Phosphatidylglycerophosphate (dihexadec-9-enoyl, n-C16:1) | cytosol | 2.7.8.5 | k141_22_124 or k141_22_281 | -
Diacylglycerol kinase (n-C18:0) | 1,2-Diacyl-sn-glycerol (dioctadecanoyl, n-C18:0) + ATP -> ADP + H+ + 1,2-dioctadecanoyl-sn-glycerol 3-phosphate | cytosol | - | - | -
CDP-diacylglycerol synthetase (n-C18:0) | CTP + H+ + 1,2-dioctadecanoyl-sn-glycerol 3-phosphate -> CDP-1,2-dioctadecanoylglycerol + Diphosphate | cytosol | 2.7.7.41 | k141_22_135 | -
Phosphatidylglycerol synthase (n-C18:0) | CDP-1,2-dioctadecanoylglycerol + Glycerol 3-phosphate -> CMP + H+ + Phosphatidylglycerophosphate (dioctadecanoyl, n-C18:0) | cytosol | 2.7.8.5 | k141_22_124 or k141_22_281 | -
Diacylglycerol kinase (n-C18:1) | 1,2-Diacyl-sn-glycerol (dioctadec-11-enoyl, n-C18:1) + ATP -> ADP + H+ + 1,2-dioctadec-11-enoyl-sn-glycerol 3-phosphate | cytosol | - | - | -
CDP-diacylglycerol synthetase (n-C18:1) | CTP + H+ + 1,2-dioctadec-11-enoyl-sn-glycerol 3-phosphate -> CDP-1,2-dioctadec-11-enoylglycerol + Diphosphate | cytosol | 2.7.7.41 | k141_22_135 | -
Phosphatidylglycerol synthase (n-C18:1) | CDP-1,2-dioctadec-11-enoylglycerol + Glycerol 3-phosphate -> CMP + H+ + Phosphatidylglycerophosphate (dioctadec-11-enoyl, n-C18:1) | cytosol | 2.7.8.5 | k141_22_124 or k141_22_281 | -
Glycerol 3 phosphate dehydrogenase  NAD | Dihydroxyacetone phosphate + H+ + NADH <-> Glycerol 3-phosphate + NAD+ | cytosol | 1.1.1.8, 1.1.1.94 | k141_23_471 | -
Glycerol-3-phosphate acyltransferase (C12:0) | Dodecanoyl-ACP (n-C12:0ACP) + Glycerol 3-phosphate -> 1-dodecanoyl-sn-glycerol 3-phosphate + Acyl carrier protein | cytosol | 2.3.1.15 | - | -
1-tetradecanoyl-sn-glycerol 3-phosphate O-acyltransferase (n-C12:0) | 1-dodecanoyl-sn-glycerol 3-phosphate + Dodecanoyl-ACP (n-C12:0ACP) -> Acyl carrier protein + 1,2-didodecanoyl-sn-glycerol 3-phosphate | cytosol | 2.3.1.51 | k141_22_271 | -
CDP-diacylglycerol synthetase (n-C12:0) | CTP + H+ + 1,2-didodecanoyl-sn-glycerol 3-phosphate -> CDP-1,2-didodecanoylglycerol + Diphosphate | cytosol | 2.7.7.41 | k141_22_135 | -
Phosphatidylglycerol synthase (n-C12:0) | CDP-1,2-didodecanoylglycerol + Glycerol 3-phosphate -> CMP + H+ + Phosphatidylglycerophosphate (didodecanoyl, n-C12:0) | cytosol | 2.7.8.5 | k141_22_124 or k141_22_281 | -
Glycerol-3-phosphate acyltransferase (C14:1) | Glycerol 3-phosphate + Cis-tetradec-7-enoyl-[acyl-carrier protein] (n-C14:1) -> 1-tetradec-7-enoyl-sn-glycerol 3-phosphate + Acyl carrier protein | cytosol | 2.3.1.15 | - | -
1-tetradec-7-enoyl-sn-glycerol 3-phosphate O-acyltransferase (n-C14:1) | 1-tetradec-7-enoyl-sn-glycerol 3-phosphate + Cis-tetradec-7-enoyl-[acyl-carrier protein] (n-C14:1) -> Acyl carrier protein + 1,2-ditetradec-7-enoyl-sn-glycerol 3-phosphate | cytosol | 2.3.1.51 | k141_22_271 | -
Glycerol-3-phosphate acyltransferase (C16:1) | Glycerol 3-phosphate + Cis-hexadec-9-enoyl-[acyl-carrier protein] (n-C16:1) -> 1-hexadec-9-enoyl-sn-glycerol 3-phosphate + Acyl carrier protein | cytosol | 2.3.1.15 | - | -
1-hexadec-7-enoyl-sn-glycerol 3-phosphate O-acyltransferase (n-C16:1) | 1-hexadec-9-enoyl-sn-glycerol 3-phosphate + Cis-hexadec-9-enoyl-[acyl-carrier protein] (n-C16:1) -> Acyl carrier protein + 1,2-dihexadec-9-enoyl-sn-glycerol 3-phosphate | cytosol | 2.3.1.51 | k141_22_271 | -
Glycerophosphodiester phosphodiesterase (Glycerophosphocholine) | Sn-Glycero-3-phosphocholine + H2O -> Choline + Glycerol 3-phosphate + H+ | cytosol | 3.1.4.2, 3.1.4.46 | k141_23_545 | -
Glycerophosphodiester phosphodiesterase (Glycerophosphoethanolamine) | Sn-Glycero-3-phosphoethanolamine + H2O -> Ethanolamine + Glycerol 3-phosphate + H+ | cytosol | 3.1.4.2, 3.1.4.46 | k141_23_545 | -
Glycerophosphodiester phosphodiesterase (Glycerophosphoinositol) | Sn-Glycero-3-phospho-1-inositol + H2O -> Glycerol 3-phosphate + H+ + Myo-Inositol | cytosol | 3.1.4.44 | k141_23_545 | -
Lysophospholipase L2 (2-acylglycerophosphoglycerol, n-C14:1) | 2-Acyl-sn-glycero-3-phosphoglycerol (n-C14:1) + H2O -> Glycerophosphoglycerol + H+ + Tetradecenoate (n-C14:1) | cytosol | - | - | -
Glycerophosphodiester phosphodiesterase (Glycerophosphoglycerol) | Glycerophosphoglycerol + H2O -> Glycerol 3-phosphate + Glycerol + H+ | cytosol | 3.1.4.46 | k141_23_545 | -
2-acyl-glycerophospho-ethanolamine acyltransferase (n-C14:1) | 2-Acyl-sn-glycero-3-phosphoethanolamine (n-C14:1) + ATP + Tetradecenoate (n-C14:1) -> AMP + Phosphatidylethanolamine (ditetradec-7-enoyl, n-C14:1) + Diphosphate | cytosol | - | k141_11_94 | -
2-acyl-glycerophospho-glycerol acyltransferase (n-C14:1) | 2-Acyl-sn-glycero-3-phosphoglycerol (n-C14:1) + ATP + Tetradecenoate (n-C14:1) -> AMP + Phosphatidylglycerol (ditetradec-7-enoyl, n-C14:1) + Diphosphate | cytosol | - | k141_11_94 | -
Lysophospholipase L2 (2-acylglycerophosphoglycerol, n-C16:1) | 2-Acyl-sn-glycero-3-phosphoglycerol (n-C16:1) + H2O -> Glycerophosphoglycerol + H+ + Hexadecenoate (n-C16:1) | cytosol | - | - | -
2-acyl-glycerophospho-ethanolamine acyltransferase (n-C16:1) | 2-Acyl-sn-glycero-3-phosphoethanolamine (n-C16:1) + ATP + Hexadecenoate (n-C16:1) -> AMP + Phosphatidylethanolamine (dihexadec-9enoyl, n-C16:1) + Diphosphate | cytosol | - | k141_11_94 | -
2-acyl-glycerophospho-glycerol acyltransferase (n-C16:1) | 2-Acyl-sn-glycero-3-phosphoglycerol (n-C16:1) + ATP + Hexadecenoate (n-C16:1) -> AMP + Phosphatidylglycerol (dihexadec-9-enoyl, n-C16:1) + Diphosphate | cytosol | - | k141_11_94 | -
Phosphatidate phosphatase (periplasmic, n-C14:1) | H2O + 1,2-ditetradec-7-enoyl-sn-glycerol 3-phosphate -> 1,2-Diacyl-sn-glycerol (ditetradec-7-enoyl, n-C14:1) + Phosphate | periplasm | - | - | -
Phosphatidate phosphatase (periplasmic, n-C16:0) | H2O + 1,2-dihexadecanoyl-sn-glycerol 3-phosphate -> 1,2-Diacyl-sn-glycerol (dihexadecanoyl, n-C16:0) + Phosphate | periplasm | 3.1.3.4 | - | -
Phosphatidate phosphatase (periplasmic, n-C16:1) | H2O + 1,2-dihexadec-9-enoyl-sn-glycerol 3-phosphate -> 1,2-Diacyl-sn-glycerol (dihexadec-9-enoyl, n-C16:1) + Phosphate | periplasm | - | - | -
Phosphatidylglycerol phosphate phosphatase (periplasm, n-C14:0) | H2O + Phosphatidylglycerophosphate (didodecanoyl, n-C12:0) -> Phosphatidylglycerol (didodecanoyl, n-C12:0) + Phosphate | periplasm | 3.1.3.27 | - | -
Phospholipase A1 (phosphatidylglycerol, n-C12:0) (periplasm) | H2O + Phosphatidylglycerol (didodecanoyl, n-C12:0) -> 2-Acyl-sn-glycero-3-phosphoglycerol (n-C12:0) + Dodecanoate (n-C12:0) + H+ | periplasm | - | - | -
Phospholipase A2 (phosphatidylglycerol, n-C12:0) (periplasm) | H2O + Phosphatidylglycerol (didodecanoyl, n-C12:0) -> 1-Acyl-sn-glycero-3-phosphoglycerol (n-C12:0) + Dodecanoate (n-C12:0) + H+ | periplasm | - | - | -
Lysophospholipase L1 (2-acylglycerophosphoglycerol, n-C12:0) (periplasm) | 1-Acyl-sn-glycero-3-phosphoglycerol (n-C12:0) + H2O -> Dodecanoate (n-C12:0) + Glycerophosphoglycerol + H+ | periplasm | - | - | -
Phosphatidylglycerol phosphate phosphatase (periplasm, n-C14:0) | H2O + Phosphatidylglycerophosphate (ditetradecanoyl, n-C14:0) -> Phosphatidylglycerol (ditetradecanoyl, n-C14:0) + Phosphate | periplasm | - | - | -
Cardiolipin synthase (periplasmic, n-C14:0) | 2 Phosphatidylglycerol (ditetradecanoyl, n-C14:0) <-> Cardiolipin (tetratetradecanoyl, n-C14:0) + Glycerol | periplasm | - | - | -
Cardiolipin hydrolase (periplasm, n-C14:0) | Cardiolipin (tetratetradecanoyl, n-C14:0) + H2O -> H+ + 1,2-ditetradecanoyl-sn-glycerol 3-phosphate + Phosphatidylglycerol (ditetradecanoyl, n-C14:0) | periplasm | - | - | -
Phosphatidate phosphatase (periplasmic, n-C14:0) | H2O + 1,2-ditetradecanoyl-sn-glycerol 3-phosphate -> 1,2-Diacyl-sn-glycerol (ditetradecanoyl, n-C14:0) + Phosphate | periplasm | - | - | -
Phospholipase A1 (phosphatidylglycerol, n-C14:0) (periplasm) | H2O + Phosphatidylglycerol (ditetradecanoyl, n-C14:0) -> 2-Acyl-sn-glycero-3-phosphoglycerol (n-C14:0) + H+ + Tetradecanoate (n-C14:0) | periplasm | - | - | -
Cardiolipin synthase (periplasmic, n-C18:0) | 2 Phosphatidylglycerol (dioctadecanoyl, n-C18:0) <-> Cardiolipin (tetraoctadecanoyl, n-C18:0) + Glycerol | periplasm | - | - | -
Cardiolipin hydrolase (periplasm, n-C18:0) | Cardiolipin (tetraoctadecanoyl, n-C18:0) + H2O -> H+ + 1,2-dioctadecanoyl-sn-glycerol 3-phosphate + Phosphatidylglycerol (dioctadecanoyl, n-C18:0) | periplasm | - | - | -
Phosphatidate phosphatase (periplasmic, n-C18:0) | H2O + 1,2-dioctadecanoyl-sn-glycerol 3-phosphate -> 1,2-Diacyl-sn-glycerol (dioctadecanoyl, n-C18:0) + Phosphate | periplasm | - | - | -
Phospholipase A1 (phosphatidylglycerol, n-C18:0) (periplasm) | H2O + Phosphatidylglycerol (dioctadecanoyl, n-C18:0) -> 2-Acyl-sn-glycero-3-phosphoglycerol (n-C18:0) + H+ + Octadecanoate (n-C18:0) | periplasm | - | - | -
Cardiolipin synthase (periplasmic, n-C18:1) | 2 Phosphatidylglycerol (dioctadec-11-enoyl, n-C18:1) <-> Cardiolipin (tetraoctadec-11-enoyl, n-C18:1) + Glycerol | periplasm | - | - | -
Cardiolipin hydrolase (periplasm, n-C18:1) | Cardiolipin (tetraoctadec-11-enoyl, n-C18:1) + H2O -> H+ + 1,2-dioctadec-11-enoyl-sn-glycerol 3-phosphate + Phosphatidylglycerol (dioctadec-11-enoyl, n-C18:1) | periplasm | - | - | -
Phosphatidate phosphatase (periplasmic, n-C18:1) | H2O + 1,2-dioctadec-11-enoyl-sn-glycerol 3-phosphate -> 1,2-Diacyl-sn-glycerol (dioctadec-11-enoyl, n-C18:1) + Phosphate | periplasm | - | - | -
Phospholipase A1 (phosphatidylglycerol, n-C18:1) (periplasm) | H2O + Phosphatidylglycerol (dioctadec-11-enoyl, n-C18:1) -> 2-Acyl-sn-glycero-3-phosphoglycerol (n-C18:1) + H+ + Octadecenoate (n-C18:1) | periplasm | - | - | -
Phosphatidylglycerol phosphate phosphatase (periplasm, n-C14:1) | H2O + Phosphatidylglycerophosphate (ditetradec-7-enoyl, n-C14:1) -> Phosphatidylglycerol (ditetradec-7-enoyl, n-C14:1) + Phosphate | periplasm | - | - | -
Phospholipase A1 (phosphatidylglycerol, n-C14:1) (periplasm) | H2O + Phosphatidylglycerol (ditetradec-7-enoyl, n-C14:1) -> 2-Acyl-sn-glycero-3-phosphoglycerol (n-C14:1) + H+ + Tetradecenoate (n-C14:1) | periplasm | - | - | -
Phosphatidylglycerol phosphate phosphatase (periplasm, n-C16:0) | H2O + Phosphatidylglycerophosphate (dihexadecanoyl, n-C16:0) -> Phosphatidylglycerol (dihexadecanoyl, n-C16:0) + Phosphate | periplasm | 3.1.3.27 | - | -
Phospholipase A1 (phosphatidylglycerol, n-C16:0) (periplasm) | H2O + Phosphatidylglycerol (dihexadecanoyl, n-C16:0) -> 2-Acyl-sn-glycero-3-phosphoglycerol (n-C16:0) + H+ + Hexadecanoate (n-C16:0) | periplasm | - | - | -
Phosphatidylglycerol phosphate phosphatase (periplasm, n-C16:1) | H2O + Phosphatidylglycerophosphate (dihexadec-9-enoyl, n-C16:1) -> Phosphatidylglycerol (dihexadec-9-enoyl, n-C16:1) + Phosphate | periplasm | 3.1.3.27 | - | -
Phospholipase A1 (phosphatidylglycerol, n-C16:1) (periplasm) | H2O + Phosphatidylglycerol (dihexadec-9-enoyl, n-C16:1) -> 2-Acyl-sn-glycero-3-phosphoglycerol (n-C16:1) + H+ + Hexadecenoate (n-C16:1) | periplasm | - | - | -
Phosphatidylglycerol phosphate phosphatase (periplasm, n-C18:0) | H2O + Phosphatidylglycerophosphate (dioctadecanoyl, n-C18:0) -> Phosphatidylglycerol (dioctadecanoyl, n-C18:0) + Phosphate | periplasm | 3.1.3.27 | - | -
Phosphatidylglycerol phosphate phosphatase (periplasm, n-C18:1) | H2O + Phosphatidylglycerophosphate (dioctadec-11-enoyl, n-C18:1) -> Phosphatidylglycerol (dioctadec-11-enoyl, n-C18:1) + Phosphate | periplasm | 3.1.3.27 | - | -
Phospholipase A1 (phosphatidylethanolamine, n-C12:0) (periplasm) | H2O + Phosphatidylethanolamine (didodecanoyl, n-C12:0) -> 2-Acyl-sn-glycero-3-phosphoethanolamine (n-C12:0) + Dodecanoate (n-C12:0) + H+ | periplasm | - | - | -
Phospholipase A1 (phosphatidylethanolamine, n-C14:0) (periplasm) | H2O + Phosphatidylethanolamine (ditetradecanoyl, n-C14:0) -> 2-Acyl-sn-glycero-3-phosphoethanolamine (n-C14:0) + H+ + Tetradecanoate (n-C14:0) | periplasm | - | - | -
Phospholipase A1 (phosphatidylethanolamine, n-C14:1) (periplasm) | H2O + Phosphatidylethanolamine (ditetradec-7-enoyl, n-C14:1) -> 2-Acyl-sn-glycero-3-phosphoethanolamine (n-C14:1) + H+ + Tetradecenoate (n-C14:1) | periplasm | - | - | -
Phospholipase A1 (phosphatidylethanolamine, n-C16:0) (periplasm) | H2O + Phosphatidylethanolamine (dihexadecanoyl, n-C16:0) -> 2-Acyl-sn-glycero-3-phosphoethanolamine (n-C16:0) + H+ + Hexadecanoate (n-C16:0) | periplasm | 3.1.1.32 | - | -
Phospholipase A1 (phosphatidylethanolamine, n-C16:1) (periplasm) | H2O + Phosphatidylethanolamine (dihexadec-9enoyl, n-C16:1) -> 2-Acyl-sn-glycero-3-phosphoethanolamine (n-C16:1) + H+ + Hexadecenoate (n-C16:1) | periplasm | - | - | -
Phospholipase A1 (phosphatidylethanolamine, n-C18:0) (periplasm) | H2O + Phosphatidylethanolamine (dioctadecanoyl, n-C18:0) -> 2-Acyl-sn-glycero-3-phosphoethanolamine (n-C18:0) + H+ + Octadecanoate (n-C18:0) | periplasm | 3.1.1.32 | - | -
Phospholipase A1 (phosphatidylethanolamine, n-C18:1) (periplasm) | H2O + Phosphatidylethanolamine (dioctadec-11-enoyl, n-C18:1) -> 2-Acyl-sn-glycero-3-phosphoethanolamine (n-C18:1) + H+ + Octadecenoate (n-C18:1) | periplasm | - | - | -
Phospholipase A2 (phosphatidate, n-C12:0) (periplasm) | H2O + 1,2-didodecanoyl-sn-glycerol 3-phosphate -> 1-dodecanoyl-sn-glycerol 3-phosphate + Dodecanoate (n-C12:0) + H+ | periplasm | 3.1.1.4 | - | -
Lysophospholipase L1 (2-acylglycerophosphotidate, n-C12:0) (periplasm) | 1-dodecanoyl-sn-glycerol 3-phosphate + H2O -> Dodecanoate (n-C12:0) + Glycerol 3-phosphate + H+ | periplasm | 3.1.1.5 | - | -